One subsystem of AGORA2 Bifidobacterium breve MCC 1094, a genome-scale metabolic model of Bifidobacterium breve MCC 1094, version 2.01: 21 reactions and 11 genes.

1. 4-amino-4-deoxychorismate synthase, EC 2.6.1.85
   chorismate + L-glutamine => 4-amino-4-deoxychorismate + L-glutamate  (cytosol)
   Genes: BBM1094_RS04570

2. 4-aminobenzoate synthase, EC 4.1.3.38
   4-amino-4-deoxychorismate => 4-Aminobenzoate + H+ + Pyruvate  (cytosol)
   Genes: BBM1094_RS07255

3. dihydropteroate synthase, EC 2.5.1.15
   2-Amino-4-hydroxy-6-hydroxymethyl-7,8-dihydropteridine + 4-Aminobenzoate => Dihydropteroate + H2O  (cytosol)
   Genes: BBM1094_RS08910

4. dihydrofolate synthase, EC 6.3.2.12
   ATP + Dihydropteroate + L-glutamate => ADP + 7,8-Dihydrofolate + H+ + phosphate  (cytosol)
   Genes: BBM1094_RS06180 and BBM1094_RS06180

5. dihydrofolate reductase, EC 1.5.1.3
   7,8-Dihydrofolate + NADP+ <=> Folate + NADPH  (cytosol)
   Genes: BBM1094_RS06845

6. Dihydrofolate Reductase, EC 1.5.1.3
   7,8-Dihydrofolate + H+ + NADPH <=> NADP+ + 5,6,7,8-Tetrahydrofolate  (cytosol)
   Genes: BBM1094_RS06845

7. TetrahydrofolateL-glutamate gamma-ligase (ADP-forming), EC 6.3.2.17
   ATP + L-glutamate + 5,6,7,8-Tetrahydrofolate => ADP + H+ + phosphate + Tetrahydrofolyl-[Glu](2)  (cytosol)
   Genes: BBM1094_RS06180 and BBM1094_RS06180

8. Formate-Tetrahydrofolate Ligase, EC 6.3.2.17
   ATP + Formate + 5,6,7,8-Tetrahydrofolate => 10-Formyltetrahydrofolate + ADP + phosphate  (cytosol)
   Genes: BBM1094_RS05130

9. Folylpolyglutamate Synthetase (10Fthf), EC 6.3.2.17
   10-Formyltetrahydrofolate + ATP + 4 L-glutamate => 10-formyltetrahydrofolate-[Glu](5) + ADP + 3 H2O + H+ + phosphate  (cytosol)
   Genes: BBM1094_RS06180 and BBM1094_RS06180

10. Methenyltetrahydrofolate Cyclohydrolase, EC 3.5.4.9
   H2O + 5,10-Methenyltetrahydrofolate <=> 10-Formyltetrahydrofolate + H+  (cytosol)
   Genes: BBM1094_RS05130 or (BBM1094_RS03310 and BBM1094_RS03310)

11. dihydropteroate synthase, EC 2.5.1.15
   2-Amino-4-hydroxy-6-hydroxymethyl-7,8-dihydropteridine diphosphate + 4-Aminobenzoate => Dihydropteroate + Diphosphate  (cytosol)
   Genes: BBM1094_RS08910

12. alkaline phosphatase (Dihydroneopterin), EC 3.1.3.1
   7,8-dihydroneopterin 3-triphosphate(4-) + 3 H2O => Dihydroneopterin + 2 H+ + 3 phosphate  (cytosol)

13. dihydroneopterin aldolase, EC 4.1.2.25
   Dihydroneopterin => 2-Amino-4-hydroxy-6-hydroxymethyl-7,8-dihydropteridine + glycolaldehyde  (cytosol)
   Genes: BBM1094_RS08915

14. 2-amino-4-hydroxy-6-hydroxymethyldihydropteridine diphosphokinase, EC 2.7.6.3
   2-Amino-4-hydroxy-6-hydroxymethyl-7,8-dihydropteridine + ATP => 2-Amino-4-hydroxy-6-hydroxymethyl-7,8-dihydropteridine diphosphate + AMP + H+  (cytosol)
   Genes: BBM1094_RS08915

15. 5-Formethyltetrahydrofolate Cyclo-Ligase, EC 6.3.3.2
   5-formyltetrahydrofolate(2-) + ATP => ADP + 5,10-Methenyltetrahydrofolate + phosphate  (cytosol)
   Genes: BBM1094_RS01340

16. Methylenetetrahydrofolate Dehydrogenase (NADP), EC 1.5.1.5
   5,10-Methylenetetrahydrofolate + NADP+ <=> 5,10-Methenyltetrahydrofolate + NADPH  (cytosol)
   Genes: BBM1094_RS03310 and BBM1094_RS03310

17. methylenetetrahydrofolate reductase NADPH2, EC 1.5.1.20
   5-Methyltetrahydrofolate + NADP+ <=> 2 H+ + 5,10-Methylenetetrahydrofolate + NADPH  (cytosol)
   Genes: BBM1094_RS02275

18. GTP 7, 8-8, 9-Dihydrolase, EC 3.5.4.16
   GTP + H2O => Formamidopyrimidine nucleoside triphosphate  (cytosol)
   Genes: BBM1094_RS08905

19. Formamidopyrimidine Nucleoside Triphosphate 7, 8-8, 9-Dihydrolase, EC 3.5.4.16
   Formamidopyrimidine nucleoside triphosphate + H2O => 2,5-Diaminopyrimidine nucleoside triphosphate + Formate + H+  (cytosol)
   Genes: BBM1094_RS08905

20. GTP 7, 8-8, 9-Dihydrolase, EC 3.5.4.16
   2,5-Diaminopyrimidine nucleoside triphosphate => 2,5-Diamino-6-(5-triphosphoryl-3,4-trihydroxy-2-oxopentyl)- amino-4-oxopyrimidine  (cytosol)
   Genes: BBM1094_RS08905

21. 2-Amino-4-Hydroxy-6- (Erythro-1, 2, 3-Trihydroxypropyl) Dihydropteridine Triphosphate 7, 8-8, 9-Dihydrolase, EC 3.5.4.16
   7,8-dihydroneopterin 3-triphosphate(4-) + H2O => 2,5-Diamino-6-(5-triphosphoryl-3,4-trihydroxy-2-oxopentyl)- amino-4-oxopyrimidine  (cytosol)
   Genes: BBM1094_RS08905

Subsystem: Folate metabolism